Citrus_clementina_SEED_model (dengxiao01/model_contorl): ubiquinol-9 biosynthesis (prokaryotic)
Organism: Citrus x clementina
4 reactions and 1 gene.
The model file names no subsystems; reactions are grouped by the subsystem or pathway that their identifiers have in BiGG, VMH, KEGG or MetaCyc, so a group may be only a fragment of its pathway.

- O2 + 2 H+ + 2-methoxy-6-(all-trans-nonaprenyl)phenol → H2O + 2-methoxy-6-all trans-nonaprenyl-1,4-benzoquinol in the mitochondria_0. RXN-9241 (EC 1.14.3.-), encoded by unknown gene.
- S-Adenosyl-L-methionine + 2-methoxy-6-all trans-nonaprenyl-1,4-benzoquinol → S-Adenosyl-homocysteine + H+ + 2-methoxy-3-methyl-6-all-trans-nonaprenyl-1,4-benzoquinol in the mitochondria_0. RXN-9242 (EC 2.1.1.201), encoded by unknown gene.
- S-Adenosyl-L-methionine + 3-demethylubiquinol-9 ⇌ S-Adenosyl-homocysteine + H+ + 2,3-dimethoxy-5-methyl-6-[(2E,6E,10E,14E,18E,22E,26E,30E)-3,7,11,15,19,23,27,31,35-nonamethylhexatriaconta-2,6,10,14,18,22,26,30,34-nonaen-1-yl]benzene-1,4-diol in the mitochondria_0. 3 Demethylubiquinone 9 3 O methyltransferase m0 (EC 2.1.1.64), encoded by Ciclev10017823m.
- NADH + O2 + H+ + 2-methoxy-3-methyl-6-all-trans-nonaprenyl-1,4-benzoquinol ⇌ H2O + NAD + 3-demethylubiquinol-9 in the mitochondria_0. RXN-9243 (EC 1.14.-.-), encoded by unknown gene.